One subsystem of Path2Models BMID000000141032, a genome-scale metabolic model of Ralstonia solanacearum (strain GMI1000): 16 reactions and 15 genes.
The model assigns no subsystems; reactions are grouped by the KEGG pathway of their KEGG reaction, so a group may be only a fragment of its pathway. Arrows are two-way because the pipeline did not curate directions.

1. D-glyceraldehyde-3-phosphate aldose-ketose-isomerase, EC 5.3.1.1
   glycerone phosphate <=> D-glyceraldehyde 3-phosphate  (intracellular)
   Genes: RSc2064 or MetaCyc_GCVU_2101_MONOMER
   KEGG R01015

2. 1D-myo-Inositol 4-phosphate phosphohydrolase, EC 3.1.3.25
   H2O + 1D-myo-inositol 4-phosphate(2-) <=> myo-inositol + phosphate  (intracellular)
   Genes: RSc1160 or MetaCyc_GCVU_1173_MONOMER
   KEGG R01186

3. 1D-myo-Inositol 3-phosphate phosphohydrolase, EC 3.1.3.25
   H2O + 1D-myo-inositol 3-phosphate(2-) <=> myo-inositol + phosphate  (intracellular)
   Genes: RSc1160 or MetaCyc_GCVU_1173_MONOMER
   KEGG R01187

4. myo-Inositol:NAD+ 2-oxidoreductase, EC 1.1.1.18
   H(+) + NADH(2-) + 2,4,6/3,5-pentahydroxycyclohexanone <=> myo-inositol + NAD(+)  (intracellular)
   Genes: RSc1246
   KEGG R01183

5. 1D-myo-Inositol 1-phosphate phosphohydrolase, EC 3.1.3.25
   H2O + 1D-myo-inositol 1-phosphate(2-) <=> myo-inositol + phosphate  (intracellular)
   Genes: RSc1160
   KEGG R01185

6. 3-Oxopropanoate:NAD+ oxidoreductase (decarboxylating, CoA-acetylating), EC 1.2.1.-, 1.2.1.18, 1.2.1.27
   CoA + 3-oxopropanoate + NAD(+) <=> NADH(2-) + CO(2) + acetyl-CoA(4-)  (intracellular)
   Genes: RS02392 or RSc2536 or RSp0650
   KEGG R00705

7. 3-Oxopropanoate:NADP+ oxidoreductase (decarboxylating, CoA-acetylating), EC 1.2.1.-, 1.2.1.18
   CO(2) + acetyl-CoA(4-) + NADPH <=> CoA + 3-oxopropanoate + NADP(+)  (intracellular)
   Genes: RS02392 or RSc2536 or RSp0650
   KEGG R00706

8. D-chiro-inositol:NAD+ oxidoreductase, EC 1.1.1.18, 1.1.1.n6
   H(+) + NADH(2-) + 2D-2,3,5/4,6-pentahydroxycyclohexanone <=> 1D-chiro-inositol + NAD(+)  (intracellular)
   Genes: RSc1246
   KEGG R09951

9. 1-Phosphatidyl-D-myo-inositol inositolphosphohydrolase, EC 3.1.4.3, 4.6.1.13
   H2O + a 1-phosphatidyl-1D-myo-inositol <=> 1,2-diacyl-sn-glycerol + 1D-myo-inositol 1-phosphate(2-)  (intracellular)
   Genes: RSc0319
   KEGG R03332

10. 1-Phosphatidyl-1D-myo-inositol-4,5-bisphosphate inositoltrisphosphohydrolase, EC 3.1.4.11
   H2O + 1-phosphatidyl-1D-myo-inositol 3,4-bisphosphate <=> H(+) + 1D-myo-inositol 1,4,5-trisphosphate + 1,2-diacyl-sn-glycerol  (intracellular)
   KEGG R03435

11. 2,4,6/3,5-Pentahydroxycyclohexanone hydro-lyase, EC 4.2.1.44
   H(+) + 3D-3,5/4-trihydroxycyclohexane-1,2-dione + H2O <=> 2,4,6/3,5-pentahydroxycyclohexanone  (intracellular)
   Genes: RSc1238 or RSc1247
   KEGG R02782

12. R09952, EC 5.3.99.-, 5.3.99.n1
   2,4,6/3,5-pentahydroxycyclohexanone <=> 2D-2,3,5/4,6-pentahydroxycyclohexanone  (intracellular)
   Genes: RSc1245
   KEGG R09952

13. 3D-(3,5/4)-Trihydroxycyclohexane-1,2-dione acylhydrolase (decyclizing), EC 3.7.1.-, 3.7.1.n2
   H(+) + 3D-3,5/4-trihydroxycyclohexane-1,2-dione + H2O <=> H(+) + 5-deoxy-D-glucuronate  (intracellular)
   Genes: RSc1239
   KEGG R08603

14. 5-Deoxy-glucuranate isomerase, EC 5.3.1.-, 5.3.1.n1
   5-dehydro-2-deoxy-D-gluconate <=> 5-deoxy-D-glucuronate  (intracellular)
   Genes: RSc1237
   KEGG R08503

15. ATP:5-dehydro-2-deoxy-D-gluconate 6-phosphotransferase, EC 2.7.1.92
   H(+) + 6-phosphonato-5-dehydro-2-deoxy-D-gluconate(3-) + ADP <=> 5-dehydro-2-deoxy-D-gluconate + ATP  (intracellular)
   Genes: RSc1240
   KEGG R05661

16. 1D-myo-inositol-3-phosphate lyase (isomerizing), EC 5.5.1.4
   beta-D-glucose 6-phosphate(2-) <=> 1D-myo-inositol 3-phosphate(2-)  (intracellular)
   KEGG R07324

Genes: RSc2064, MetaCyc_GCVU_2101_MONOMER, RS02392, RSc2536, RSp0650, RSc1160, MetaCyc_GCVU_1173_MONOMER, RSc1246, RSc0319, RSc1238, RSc1247, RSc1239, RSc1237, RSc1240, RSc1245

Subsystem: Inositol phosphate metabolism